Metabolic pathways - Rhizorhabdus wittichii RW1 (part 4 of 9)
KEGG pathway swi01100
Organism: Rhizorhabdus wittichii RW1 (Prokaryotes > Bacteria > Alphaproteobacteria > Rhizorhabdus)
Derived from the reference map by orthology, which does not show that the pathway is active here.

Phosphatidylcholine (PC) biosynthesis, PE => PC (module M00091, complete in this genome):
Step 2: Phosphatidyl-N-methylethanolamine <=> Phosphatidyl-N-dimethylethanolamine. S-Adenosyl-L-methionine + Phosphatidyl-N-methylethanolamine <=> S-Adenosyl-L-homocysteine + Phosphatidyl-N-dimethylethanolamine (R03424, EC 2.1.1.71). Catalysed by phosphatidylethanolamine/phosphatidyl-N-methylethanolamine N-methyltransferase: Swit_3372.
Step 3: Phosphatidyl-N-dimethylethanolamine <=> Phosphatidylcholine. S-Adenosyl-L-methionine + Phosphatidyl-N-dimethylethanolamine <=> S-Adenosyl-L-homocysteine + Phosphatidylcholine (R01320, EC 2.1.1.71). Catalysed by phosphatidylethanolamine/phosphatidyl-N-methylethanolamine N-methyltransferase: Swit_3372.

Phosphatidylethanolamine (PE) biosynthesis, PA => PS => PE (module M00093, complete in this genome):
Step 1: Phosphatidate <=> CDP-diacylglycerol. CTP + Phosphatidate <=> Diphosphate + CDP-diacylglycerol (R01799, EC 2.7.7.41). Catalysed by phosphatidate cytidylyltransferase: Swit_0465.
Step 2: CDP-diacylglycerol <=> Phosphatidylserine. CDP-diacylglycerol + L-Serine <=> CMP + Phosphatidylserine (R01800, EC 2.7.8.8). Catalysed by CDP-diacylglycerol---serine O-phosphatidyltransferase: Swit_0459.
Step 3: Phosphatidylserine <=> Phosphatidylethanolamine. Phosphatidylserine <=> Phosphatidylethanolamine + CO2 (R02055, EC 4.1.1.65). Catalysed by phosphatidylserine decarboxylase: Swit_0458.

Arginine biosynthesis, ornithine => arginine (module M00844, complete in this genome):
Step 1: Carbamoyl phosphate + L-Ornithine <=> L-Citrulline. Carbamoyl phosphate + L-Ornithine <=> Orthophosphate + L-Citrulline (R01398, EC 2.1.3.3). Catalysed by ornithine carbamoyltransferase: Swit_1408.
Step 2: L-Citrulline + L-Aspartate <=> N-(L-Arginino)succinate. ATP + L-Citrulline + L-Aspartate <=> AMP + Diphosphate + N-(L-Arginino)succinate (R01954, EC 6.3.4.5). Catalysed by argininosuccinate synthase: Swit_2970.
Step 3: N-(L-Arginino)succinate <=> L-Arginine + Fumarate. N-(L-Arginino)succinate <=> Fumarate + L-Arginine (R01086, EC 4.3.2.1). Catalysed by argininosuccinate lyase: Swit_2864.

GDP-Man biosynthesis, Fru-6P => GDP-Man (module M01000, complete in this genome):
Step 1: D-Fructose 6-phosphate <=> D-Mannose 6-phosphate. D-Mannose 6-phosphate <=> D-Fructose 6-phosphate (R00772, EC 5.3.1.8). Catalysed by mannose-6-phosphate isomerase: Swit_4499.
Step 2: D-Mannose 6-phosphate <=> D-Mannose 1-phosphate (R01818, EC 5.4.2.8). Catalysed by phosphomannomutase: Swit_2791.
Step 3: D-Mannose 1-phosphate <=> GDP-mannose. GTP + D-Mannose 1-phosphate <=> Diphosphate + GDP-mannose (R00885, EC 2.7.7.13). Catalysed by mannose-1-phosphate guanylyltransferase: Swit_3438.

Cysteine biosynthesis, serine => cysteine (module M00021, complete in this genome):
Step 1: L-Serine <=> O-Acetyl-L-serine. L-Serine + Acetyl-CoA <=> O-Acetyl-L-serine + CoA (R00586, EC 2.3.1.30). Catalysed by serine O-acetyltransferase: Swit_2653, Swit_3585, Swit_4420.
Step 2: O-Acetyl-L-serine + Hydrogen sulfide <=> L-Cysteine. O-Acetyl-L-serine + Hydrogen sulfide <=> L-Cysteine + Acetate (R00897, EC 2.5.1.47). Catalysed by cysteine synthase: Swit_1210, Swit_3958.

Polyamine biosynthesis, arginine => ornithine => putrescine (module M00134, complete in this genome):
Step 1: L-Arginine <=> L-Ornithine. L-Arginine + H2O <=> L-Ornithine + Urea (R00551, EC 3.5.3.1). Catalysed by arginase: Swit_1051.
Step 2: L-Ornithine <=> Putrescine. L-Ornithine <=> Putrescine + CO2 (R00670, EC 4.1.1.17). Catalysed by ornithine decarboxylase: Swit_4664.

Glutathione biosynthesis, glutamate => glutathione (module M00118, complete in this genome):
Step 1: L-Glutamate <=> gamma-L-Glutamyl-L-cysteine. ATP + L-Glutamate + L-Cysteine <=> ADP + Orthophosphate + gamma-L-Glutamyl-L-cysteine (R00894, EC 6.3.2.2). Catalysed by glutamate---cysteine ligase: Swit_2364.
Step 2: gamma-L-Glutamyl-L-cysteine <=> Glutathione. ATP + gamma-L-Glutamyl-L-cysteine + Glycine <=> ADP + Orthophosphate + Glutathione (R00497, EC 6.3.2.3). Catalysed by glutathione synthase: Swit_0573.

CAM (Crassulacean acid metabolism), light (module M00169, complete in this genome):
Step 1: (S)-Malate <=> Pyruvate + CO2. (S)-Malate + NADP+ <=> Pyruvate + CO2 + NADPH + H+ (R00216, EC 1.1.1.40). Catalysed by malate dehydrogenase (oxaloacetate-decarboxylating)(NADP+): Swit_1904, Swit_2760.
Step 2: Pyruvate <=> Phosphoenolpyruvate. ATP + Pyruvate + Orthophosphate <=> AMP + Phosphoenolpyruvate + Diphosphate (R00206, EC 2.7.9.1). Catalysed by pyruvate, orthophosphate dikinase: Swit_4859.

Proline degradation, proline => glutamate (module M00970, complete in this genome):
Step 1: L-Proline <=> (S)-1-Pyrroline-5-carboxylate. L-Proline + Quinone <=> (S)-1-Pyrroline-5-carboxylate + Hydroquinone (R01253, EC 1.5.5.2). Catalysed by RHH-type transcriptional regulator, proline utilization regulon repressor / proline dehydrogenase / delta 1-pyrroline-5-carboxylate dehydrogenase: Swit_1114.
Step 2: (S)-1-Pyrroline-5-carboxylate <=> L-Glutamate 5-semialdehyde. L-Glutamate 5-semialdehyde <=> (S)-1-Pyrroline-5-carboxylate + H2O (R03314). Non-enzymatic.
Step 3: L-Glutamate 5-semialdehyde <=> L-Glutamate. L-Glutamate 5-semialdehyde + NADP+ + H2O <=> L-Glutamate + NADPH + H+ (R13148, EC 1.2.1.88). Catalysed by RHH-type transcriptional regulator, proline utilization regulon repressor / proline dehydrogenase / delta 1-pyrroline-5-carboxylate dehydrogenase: Swit_1114.

UDP-GlcA/GalA biosynthesis, UDP-Glc => UDP-GlcA => UDP-GalA (module M00999, complete in this genome):
Step 1: UDP-glucose <=> UDP-glucuronate. UDP-glucose + H2O + 2 NAD+ <=> UDP-glucuronate + 2 NADH + 2 H+ (R00286, EC 1.1.1.22). Catalysed by UDPglucose 6-dehydrogenase: Swit_4534.
Step 2: UDP-glucuronate <=> UDP-D-galacturonate (R01385, EC 5.1.3.6). Catalysed by UDP-glucuronate 4-epimerase: Swit_0844.

Reductive pentose phosphate cycle (Calvin cycle) (module M00165, partly present):
Step 1: CO2 + D-Ribulose 1,5-bisphosphate <=> 3-Phospho-D-glycerate. Reaction R00024. No gene is listed for this step.
Step 2: 3-Phospho-D-glycerate <=> 3-Phospho-D-glyceroyl phosphate. Reaction R01512 (Swit_2604), as in step 4 of module M00003.
Step 3: 3-Phospho-D-glyceroyl phosphate <=> D-Glyceraldehyde 3-phosphate. Reaction R01061 (Swit_2602), as in step 5 of module M00003.
Step 4: D-Glyceraldehyde 3-phosphate <=> Glycerone phosphate. Reaction R01015 (Swit_2350), as in step 6 of module M00003.
Step 5: D-Glyceraldehyde 3-phosphate + Glycerone phosphate <=> D-Fructose 1,6-bisphosphate. Reaction R01068 (Swit_2606), as in step 7 of module M00003.
Step 6: D-Fructose 1,6-bisphosphate <=> D-Fructose 6-phosphate. Reaction R00762 (Swit_4732), as in step 8 of module M00003.
Step 7: D-Fructose 6-phosphate + D-Glyceraldehyde 3-phosphate <=> D-Erythrose 4-phosphate + D-Xylulose 5-phosphate. Reaction R01067 (Swit_2601), as in step 1 of module M00007.
Step 8: D-Erythrose 4-phosphate + Glycerone phosphate <=> Sedoheptulose 1,7-bisphosphate. Sedoheptulose 1,7-bisphosphate <=> Glycerone phosphate + D-Erythrose 4-phosphate (R01829, EC 4.1.2.13). Catalysed by fructose-bisphosphate aldolase, class I: Swit_2606.
Step 9: From the product of step 7: D-Erythrose 4-phosphate + D-Fructose 6-phosphate <=> Sedoheptulose 7-phosphate + D-Glyceraldehyde 3-phosphate. Reaction R08575 (Swit_0219), as in step 2 of module M00007.
Step 10: From the product of step 8: Sedoheptulose 1,7-bisphosphate <=> Sedoheptulose 7-phosphate. Sedoheptulose 1,7-bisphosphate + H2O <=> Sedoheptulose 7-phosphate + Orthophosphate (R01845, EC 3.1.3.11, 3.1.3.37). Catalysed by fructose-1,6-bisphosphatase II / sedoheptulose-1,7-bisphosphatase: Swit_4732.
Step 11: Sedoheptulose 7-phosphate + D-Glyceraldehyde 3-phosphate <=> D-Ribose 5-phosphate + D-Xylulose 5-phosphate. Reaction R01641 (Swit_2601), as in step 3 of module M00007.
Step 12: D-Ribose 5-phosphate <=> D-Ribulose 5-phosphate. Reaction R01056 (Swit_1130), as in step 5 of module M00007.
Step 13: From the product of step 11: D-Xylulose 5-phosphate <=> D-Ribulose 5-phosphate. Reaction R01529 (Swit_1941), as in step 4 of module M00007.
Step 14: D-Ribulose 5-phosphate <=> D-Ribulose 1,5-bisphosphate. Reaction R01523. No gene is listed for this step.

Pentose phosphate pathway (Pentose phosphate cycle) (module M00004, partly present):
Step 1: beta-D-Glucose 6-phosphate <=> D-Glucono-1,5-lactone 6-phosphate. Reaction R02736 (Swit_1623, Swit_2887), as in step 1 of module M00008. Alternatively: beta-D-Glucose 6-phosphate + NAD+ <=> D-Glucono-1,5-lactone 6-phosphate + NADH + H+ (R10907, EC 1.1.1.363). Catalysed by glucose-6-phosphate 1-dehydrogenase: Swit_1623, Swit_2887.
Step 2: D-Glucono-1,5-lactone 6-phosphate <=> 6-Phospho-D-gluconate. Reaction R02035 (Swit_2888), as in step 2 of module M00008.
Step 3: 6-Phospho-D-gluconate <=> D-Ribulose 5-phosphate. Reaction R01528 or R10221. No gene is listed for this step.
Step 4: D-Ribulose 5-phosphate <=> D-Xylulose 5-phosphate. Reaction R01529 (Swit_1941), as in step 4 of module M00007.
Step 5: From the product of step 3: D-Ribulose 5-phosphate <=> D-Ribose 5-phosphate. Reaction R01056 (Swit_1130), as in step 5 of module M00007.
Step 6: D-Ribose 5-phosphate + D-Xylulose 5-phosphate <=> Sedoheptulose 7-phosphate + D-Glyceraldehyde 3-phosphate. Reaction R01641 (Swit_2601), as in step 3 of module M00007.
Step 7: Sedoheptulose 7-phosphate + D-Glyceraldehyde 3-phosphate <=> D-Erythrose 4-phosphate + D-Fructose 6-phosphate. Reaction R08575 (Swit_0219), as in step 2 of module M00007.
Step 8: D-Erythrose 4-phosphate + D-Xylulose 5-phosphate <=> D-Fructose 6-phosphate + D-Glyceraldehyde 3-phosphate. Reaction R01067 (Swit_2601), as in step 1 of module M00007.
Step 9: D-Fructose 6-phosphate <=> alpha-D-Glucose 6-phosphate. Reaction R13199 (Swit_2723), as in step 2 of module M00001.
Step 10: alpha-D-Glucose 6-phosphate <=> beta-D-Glucose 6-phosphate (R02739, EC 5.3.1.9). Catalysed by glucose-6-phosphate isomerase: Swit_2723.

Pimeloyl-ACP biosynthesis, BioC-BioH pathway, malonyl-ACP => pimeloyl-ACP (module M00572, partly present):
Step 1: Malonyl-[acyl-carrier protein] <=> Malonyl-[acp] methyl ester. S-Adenosyl-L-methionine + Malonyl-[acyl-carrier protein] <=> S-Adenosyl-L-homocysteine + Malonyl-[acp] methyl ester (R09543, EC 2.1.1.197). Catalysed by malonyl-CoA O-methyltransferase: Swit_3137.
Step 2: Malonyl-[acp] methyl ester <=> 3-Ketoglutaryl-[acp] methyl ester. Malonyl-[acp] methyl ester + Malonyl-[acyl-carrier protein] <=> 3-Ketoglutaryl-[acp] methyl ester + CO2 + Acyl-carrier protein (R10115, EC 2.3.1.179). Catalysed by 3-oxoacyl-[acyl-carrier-protein] synthase II: Swit_0089.
Step 3: 3-Ketoglutaryl-[acp] methyl ester <=> 3-Hydroxyglutaryl-[acp] methyl ester. 3-Ketoglutaryl-[acp] methyl ester + NADPH + H+ <=> 3-Hydroxyglutaryl-[acp] methyl ester + NADP+ (R10116, EC 1.1.1.100). Catalysed by 3-oxoacyl-[acyl-carrier protein] reductase: Swit_0087, Swit_0300, Swit_0331, Swit_0740, Swit_1314, Swit_1426, Swit_1570, Swit_1607, Swit_1658, Swit_1666, Swit_1669, Swit_1837, Swit_1854, Swit_3284, Swit_3287, Swit_3634, Swit_4190, Swit_4910.
Step 4: 3-Hydroxyglutaryl-[acp] methyl ester <=> Enoylglutaryl-[acp] methyl ester. 3-Hydroxyglutaryl-[acp] methyl ester <=> Enoylglutaryl-[acp] methyl ester + H2O (R10117, EC 4.2.1.59). Catalysed by 3-hydroxyacyl-[acyl-carrier-protein] dehydratase: Swit_0470.
Step 5: Enoylglutaryl-[acp] methyl ester <=> Glutaryl-[acp] methyl ester. Enoylglutaryl-[acp] methyl ester + NADPH + H+ <=> Glutaryl-[acp] methyl ester + NADP+ (R10118, EC 1.3.1.10). Catalysed by enoyl-[acyl-carrier protein] reductase I: Swit_4769.
Step 6: Glutaryl-[acp] methyl ester <=> 3-Ketopimeloyl-[acp] methyl ester. Glutaryl-[acp] methyl ester + Malonyl-[acyl-carrier protein] <=> 3-Ketopimeloyl-[acp] methyl ester + CO2 + Acyl-carrier protein (R10119, EC 2.3.1.179). Catalysed by 3-oxoacyl-[acyl-carrier-protein] synthase II: Swit_0089.
Step 7: 3-Ketopimeloyl-[acp] methyl ester <=> 3-Hydroxypimeloyl-[acp] methyl ester. 3-Ketopimeloyl-[acp] methyl ester + NADPH + H+ <=> 3-Hydroxypimeloyl-[acp] methyl ester + NADP+ (R10120, EC 1.1.1.100). Catalysed by 3-oxoacyl-[acyl-carrier protein] reductase: Swit_0087, Swit_0300, Swit_0331, Swit_0740, Swit_1314, Swit_1426, Swit_1570, Swit_1607, Swit_1658, Swit_1666, Swit_1669, Swit_1837, Swit_1854, Swit_3284, Swit_3287, Swit_3634, Swit_4190, Swit_4910.
Step 8: 3-Hydroxypimeloyl-[acp] methyl ester <=> Enoylpimeloyl-[acp] methyl ester. 3-Hydroxypimeloyl-[acp] methyl ester <=> Enoylpimeloyl-[acp] methyl ester + H2O (R10121, EC 4.2.1.59). Catalysed by 3-hydroxyacyl-[acyl-carrier-protein] dehydratase: Swit_0470.
Step 9: Enoylpimeloyl-[acp] methyl ester <=> Pimeloyl-[acyl-carrier protein] methyl ester. Enoylpimeloyl-[acp] methyl ester + NADPH + H+ <=> Pimeloyl-[acyl-carrier protein] methyl ester + NADP+ (R10122, EC 1.3.1.10). Catalysed by enoyl-[acyl-carrier protein] reductase I: Swit_4769.
Step 10: Pimeloyl-[acyl-carrier protein] methyl ester <=> Pimeloyl-[acyl-carrier protein]. Reaction R09725. No gene is listed for this step.

Phenylacetate degradation, phenylaxetate => acetyl-CoA/succinyl-CoA (module M00878, partly present):
Step 1: Phenylacetic acid <=> Phenylacetyl-CoA. ATP + Phenylacetic acid + CoA <=> AMP + Diphosphate + Phenylacetyl-CoA (R02539, EC 6.2.1.30). Catalysed by phenylacetate-CoA ligase: Swit_1449.
Step 2: Phenylacetyl-CoA <=> 2-(1,2-Epoxy-1,2-dihydrophenyl)acetyl-CoA. Phenylacetyl-CoA + Oxygen + NADPH + H+ <=> 2-(1,2-Epoxy-1,2-dihydrophenyl)acetyl-CoA + H2O + NADP+ (R09838, EC 1.14.13.149). Catalysed by ring-1,2-phenylacetyl-CoA epoxidase subunit PaaA: Swit_0753; ring-1,2-phenylacetyl-CoA epoxidase subunit PaaB: Swit_0754; ring-1,2-phenylacetyl-CoA epoxidase subunit PaaC: Swit_0755; ring-1,2-phenylacetyl-CoA epoxidase subunit PaaD: Swit_0756; ring-1,2-phenylacetyl-CoA epoxidase subunit PaaE: Swit_0757.
Step 3: 2-(1,2-Epoxy-1,2-dihydrophenyl)acetyl-CoA <=> 2-Oxepin-2(3H)-ylideneacetyl-CoA (R09837, EC 5.3.3.18). Catalysed by 2-(1,2-epoxy-1,2-dihydrophenyl)acetyl-CoA isomerase: Swit_0344, Swit_0749, Swit_1999, Swit_2068, Swit_3600.
Step 4: 2-Oxepin-2(3H)-ylideneacetyl-CoA <=> 3-Oxo-5,6-dehydrosuberyl-CoA semialdehyde. 2-Oxepin-2(3H)-ylideneacetyl-CoA + H2O <=> 3-Oxo-5,6-dehydrosuberyl-CoA semialdehyde (R09836, EC 3.3.2.12). Catalysed by oxepin-CoA hydrolase / 3-oxo-5,6-dehydrosuberyl-CoA semialdehyde dehydrogenase: Swit_0748.
Step 5: 3-Oxo-5,6-dehydrosuberyl-CoA semialdehyde <=> 3-Oxo-5,6-dehydrosuberyl-CoA. 3-Oxo-5,6-dehydrosuberyl-CoA semialdehyde + NADP+ + H2O <=> 3-Oxo-5,6-dehydrosuberyl-CoA + NADPH + H+ (R09820, EC 1.2.1.91). Catalysed by oxepin-CoA hydrolase / 3-oxo-5,6-dehydrosuberyl-CoA semialdehyde dehydrogenase: Swit_0748.
Step 6: 3-Oxo-5,6-dehydrosuberyl-CoA <=> 5-Carboxy-2-pentenoyl-CoA. 3-Oxo-5,6-dehydrosuberyl-CoA + CoA <=> 5-Carboxy-2-pentenoyl-CoA + Acetyl-CoA (R09839, EC 2.3.1.223). Catalysed by 2-(1,2-epoxy-1,2-dihydrophenyl)acetyl-CoA isomerase: Swit_0344, Swit_0749, Swit_1999, Swit_2068, Swit_3600.
Step 7: 5-Carboxy-2-pentenoyl-CoA <=> (3S)-3-Hydroxyadipyl-CoA. 5-Carboxy-2-pentenoyl-CoA + H2O <=> (3S)-3-Hydroxyadipyl-CoA (R06942, EC 4.2.1.17). Catalysed by enoyl-CoA hydratase: Swit_0648, Swit_1803.
Step 8: (3S)-3-Hydroxyadipyl-CoA <=> 3-Oxoadipyl-CoA. (3S)-3-Hydroxyadipyl-CoA + NAD+ <=> 3-Oxoadipyl-CoA + NADH + H+ (R06941, EC 1.1.1.157). Catalysed by 3-hydroxybutyryl-CoA dehydrogenase: Swit_0735, Swit_0750, Swit_2898, Swit_5055.
Step 9: 3-Oxoadipyl-CoA <=> Succinyl-CoA. Succinyl-CoA + Acetyl-CoA <=> CoA + 3-Oxoadipyl-CoA (R00829, EC 2.3.1.16). Catalysed by acetyl-CoA acyltransferase: Swit_1006, Swit_3630, Swit_3636, Swit_2000, Swit_3795.

Riboflavin biosynthesis, plants and bacteria, GTP => riboflavin/FMN/FAD (module M00125, partly present):
Step 1: GTP <=> 2,5-Diamino-6-(5-phospho-D-ribosylamino)pyrimidin-4(3H)-one. GTP + 4 H2O <=> Formate + 2,5-Diamino-6-(5-phospho-D-ribosylamino)pyrimidin-4(3H)-one + 2 Orthophosphate (R00425, EC 3.5.4.25). Catalysed by GTP cyclohydrolase II: Swit_3789; 3,4-dihydroxy 2-butanone 4-phosphate synthase / GTP cyclohydrolase II: Swit_1004, Swit_2445, Swit_3771.
Step 2: 2,5-Diamino-6-(5-phospho-D-ribosylamino)pyrimidin-4(3H)-one <=> 5-Amino-6-(5'-phosphoribosylamino)uracil. 2,5-Diamino-6-(5-phospho-D-ribosylamino)pyrimidin-4(3H)-one + H2O <=> 5-Amino-6-(5'-phosphoribosylamino)uracil + Ammonia (R03459, EC 3.5.4.26). Catalysed by diaminohydroxyphosphoribosylaminopyrimidine deaminase / 5-amino-6-(5-phosphoribosylamino)uracil reductase: Swit_2443.
Step 3: 5-Amino-6-(5'-phosphoribosylamino)uracil <=> 5-Amino-6-(5'-phospho-D-ribitylamino)uracil. 5-Amino-6-(5'-phospho-D-ribitylamino)uracil + NADP+ <=> 5-Amino-6-(5'-phosphoribosylamino)uracil + NADPH + H+ (R03458, EC 1.1.1.193). Catalysed by diaminohydroxyphosphoribosylaminopyrimidine deaminase / 5-amino-6-(5-phosphoribosylamino)uracil reductase: Swit_2443.
Step 4: 5-Amino-6-(5'-phospho-D-ribitylamino)uracil <=> 5-Amino-6-(1-D-ribitylamino)uracil. Reaction R07280. No gene is listed for this step.
Step 5: New starting compound: D-Ribulose 5-phosphate <=> L-3,4-Dihydroxybutan-2-one 4-phosphate. D-Ribulose 5-phosphate <=> L-3,4-Dihydroxybutan-2-one 4-phosphate + Formate (R07281, EC 4.1.99.12). Catalysed by 3,4-dihydroxy 2-butanone 4-phosphate synthase / GTP cyclohydrolase II: Swit_1004, Swit_2445, Swit_3771.
Step 6: 5-Amino-6-(1-D-ribitylamino)uracil + L-3,4-Dihydroxybutan-2-one 4-phosphate <=> 6,7-Dimethyl-8-(D-ribityl)lumazine. 5-Amino-6-(1-D-ribitylamino)uracil + L-3,4-Dihydroxybutan-2-one 4-phosphate <=> 6,7-Dimethyl-8-(D-ribityl)lumazine + 2 H2O + Orthophosphate (R04457, EC 2.5.1.78). Catalysed by 6,7-dimethyl-8-ribityllumazine synthase: Swit_2446.
Step 7: 6,7-Dimethyl-8-(D-ribityl)lumazine <=> Riboflavin. 2 6,7-Dimethyl-8-(D-ribityl)lumazine <=> Riboflavin + 5-Amino-6-(1-D-ribitylamino)uracil (R00066, EC 2.5.1.9). Catalysed by riboflavin synthase: Swit_2444.
Step 8: Riboflavin <=> FMN. ATP + Riboflavin <=> ADP + FMN (R00549, EC 2.7.1.26). Catalysed by riboflavin kinase / FMN adenylyltransferase: Swit_3785.
Step 9: FMN <=> FAD. ATP + FMN <=> Diphosphate + FAD (R00161, EC 2.7.7.2). Catalysed by riboflavin kinase / FMN adenylyltransferase: Swit_3785.

Leucine degradation, leucine => acetoacetate + acetyl-CoA (module M00036, partly present):
Step 1: L-Leucine <=> 4-Methyl-2-oxopentanoate. L-Leucine + 2-Oxoglutarate <=> 4-Methyl-2-oxopentanoate + L-Glutamate (R01090, EC 2.6.1.42). Catalysed by branched-chain amino acid aminotransferase: Swit_0778, Swit_4079.
Step 2: 4-Methyl-2-oxopentanoate + Enzyme N6-(lipoyl)lysine => [Dihydrolipoyllysine-residue (2-methylpropanoyl)transferase] S-(3-methylbutanoyl)dihydrolipoyllysine. 4-Methyl-2-oxopentanoate + Thiamin diphosphate <=> 3-Methyl-1-hydroxybutyl-ThPP + CO2 (R07601, EC 1.2.4.4). Catalysed by 2-oxoisovalerate dehydrogenase E1 component subunit alpha: Swit_0782, Swit_2145; 2-oxoisovalerate dehydrogenase E1 component subunit beta: Swit_0781, Swit_2144; 2-oxoisovalerate dehydrogenase E1 component: Swit_0762, Swit_3884. Then: 3-Methyl-1-hydroxybutyl-ThPP + Enzyme N6-(lipoyl)lysine <=> [Dihydrolipoyllysine-residue (2-methylpropanoyl)transferase] S-(3-methylbutanoyl)dihydrolipoyllysine + Thiamin diphosphate (R07602, EC 1.2.4.4). Catalysed by 2-oxoisovalerate dehydrogenase E1 component subunit alpha: Swit_0782, Swit_2145; 2-oxoisovalerate dehydrogenase E1 component subunit beta: Swit_0781, Swit_2144; 2-oxoisovalerate dehydrogenase E1 component: Swit_0762, Swit_3884.
Step 3: [Dihydrolipoyllysine-residue (2-methylpropanoyl)transferase] S-(3-methylbutanoyl)dihydrolipoyllysine <=> 3-Methylbutanoyl-CoA + Enzyme N6-(dihydrolipoyl)lysine. 3-Methylbutanoyl-CoA + Enzyme N6-(dihydrolipoyl)lysine <=> CoA + [Dihydrolipoyllysine-residue (2-methylpropanoyl)transferase] S-(3-methylbutanoyl)dihydrolipoyllysine (R04097, EC 2.3.1.168). Catalysed by 2-oxoisovalerate dehydrogenase E2 component (dihydrolipoyl transacylase): Swit_0780, Swit_2143.
Step 4: Enzyme N6-(dihydrolipoyl)lysine <=> Enzyme N6-(lipoyl)lysine. Reaction R07618 (Swit_0779, Swit_1296, Swit_1365, Swit_5151), as in step 6 of module M00009.
Step 5: From the product of step 3: 3-Methylbutanoyl-CoA <=> 3-Methylcrotonyl-CoA. 3-Methylbutanoyl-CoA + FAD <=> 3-Methylcrotonyl-CoA + FADH2 (R04095, EC 1.3.8.4, 1.3.8.7). Catalysed by acyl-CoA dehydrogenase: Swit_1479, Swit_1598, Swit_1731, Swit_1764, Swit_1836, Swit_3275; isovaleryl-CoA dehydrogenase: Swit_2161.
Step 6: 3-Methylcrotonyl-CoA <=> 3-Methylglutaconyl-CoA. ATP + 3-Methylcrotonyl-CoA + HCO3- <=> ADP + Orthophosphate + 3-Methylglutaconyl-CoA (R04138, EC 6.4.1.4). Catalysed by 3-methylcrotonyl-CoA carboxylase alpha subunit: Swit_2163; 3-methylcrotonyl-CoA carboxylase beta subunit: Swit_2162.
Step 7: 3-Methylglutaconyl-CoA <=> (S)-3-Hydroxy-3-methylglutaryl-CoA. Reaction R02085. No gene is listed for this step.
Step 8: (S)-3-Hydroxy-3-methylglutaryl-CoA <=> Acetoacetate. (S)-3-Hydroxy-3-methylglutaryl-CoA <=> Acetyl-CoA + Acetoacetate (R01360, EC 4.1.3.4). Catalysed by hydroxymethylglutaryl-CoA lyase: Swit_2317.

Heme biosynthesis, plants and bacteria, glutamate => heme (module M00121, partly present):
Step 1: L-Glutamate <=> L-Glutamyl-tRNA(Glu). tRNA(Glu) + L-Glutamate + ATP <=> L-Glutamyl-tRNA(Glu) + Diphosphate + AMP (R05578, EC 6.1.1.17). Catalysed by glutamyl-tRNA synthetase: Swit_2439, Swit_3213.
Step 2: L-Glutamyl-tRNA(Glu) <=> (S)-4-Amino-5-oxopentanoate. Reaction R04109. No gene is listed for this step.
Step 3: (S)-4-Amino-5-oxopentanoate <=> 5-Aminolevulinate. Reaction R02272. No gene is listed for this step.
Step 4: 5-Aminolevulinate <=> Porphobilinogen. 2 5-Aminolevulinate <=> Porphobilinogen + 2 H2O (R00036, EC 4.2.1.24). Catalysed by porphobilinogen synthase: Swit_1089.
Step 5: Porphobilinogen <=> Hydroxymethylbilane. 4 Porphobilinogen + H2O <=> Hydroxymethylbilane + 4 Ammonia (R00084, EC 2.5.1.61). Catalysed by hydroxymethylbilane synthase: Swit_1936.
Step 6: Hydroxymethylbilane <=> Uroporphyrinogen III. Hydroxymethylbilane <=> Uroporphyrinogen III + H2O (R03165, EC 4.2.1.75). Catalysed by uroporphyrinogen-III synthase: Swit_1937.
Step 7: Uroporphyrinogen III <=> Coproporphyrinogen III. Uroporphyrinogen III <=> Coproporphyrinogen III + 4 CO2 (R03197, EC 4.1.1.37). Catalysed by uroporphyrinogen decarboxylase: Swit_2833.
Step 8: Coproporphyrinogen III <=> Protoporphyrinogen IX. Coproporphyrinogen III + Oxygen <=> Protoporphyrinogen IX + 2 CO2 + 2 H2O (R03220, EC 1.3.3.3). Catalysed by coproporphyrinogen III oxidase: Swit_1398.
Step 9: Protoporphyrinogen IX <=> Protoporphyrin. Protoporphyrinogen IX + 3 Acceptor <=> Protoporphyrin + 3 Reduced acceptor (R12605, EC 1.3.99.-). Catalysed by protoporphyrinogen IX oxidase: Swit_2834.
Step 10: Protoporphyrin <=> Heme. Protoporphyrin + Fe2+ <=> Heme + 2 H+ (R00310, EC 4.98.1.1). Catalysed by protoporphyrin/coproporphyrin ferrochelatase: Swit_4598.

C5 isoprenoid biosynthesis, non-mevalonate pathway (module M00096, partly present):
Step 1: D-Glyceraldehyde 3-phosphate + Pyruvate <=> 1-Deoxy-D-xylulose 5-phosphate. Pyruvate + D-Glyceraldehyde 3-phosphate <=> 1-Deoxy-D-xylulose 5-phosphate + CO2 (R05636, EC 2.2.1.7). Catalysed by 1-deoxy-D-xylulose-5-phosphate synthase: Swit_1461.
Step 2: 1-Deoxy-D-xylulose 5-phosphate <=> 2-C-Methyl-D-erythritol 4-phosphate. 2-C-Methyl-D-erythritol 4-phosphate + NADP+ <=> 1-Deoxy-D-xylulose 5-phosphate + NADPH + H+ (R05688, EC 1.1.1.267). Catalysed by 1-deoxy-D-xylulose-5-phosphate reductoisomerase: Swit_0466.
Step 3: 2-C-Methyl-D-erythritol 4-phosphate <=> 4-(Cytidine 5'-diphospho)-2-C-methyl-D-erythritol. 2-C-Methyl-D-erythritol 4-phosphate + CTP <=> 4-(Cytidine 5'-diphospho)-2-C-methyl-D-erythritol + Diphosphate (R05633, EC 2.7.7.60). Catalysed by 2-C-methyl-D-erythritol 4-phosphate cytidylyltransferase / 2-C-methyl-D-erythritol 2,4-cyclodiphosphate synthase: Swit_0244.
Step 4: 4-(Cytidine 5'-diphospho)-2-C-methyl-D-erythritol <=> 2-Phospho-4-(cytidine 5'-diphospho)-2-C-methyl-D-erythritol. 4-(Cytidine 5'-diphospho)-2-C-methyl-D-erythritol + ATP <=> 2-Phospho-4-(cytidine 5'-diphospho)-2-C-methyl-D-erythritol + ADP (R05634, EC 2.7.1.148). Catalysed by 4-diphosphocytidyl-2-C-methyl-D-erythritol kinase: Swit_4106.
Step 5: 2-Phospho-4-(cytidine 5'-diphospho)-2-C-methyl-D-erythritol <=> 2-C-Methyl-D-erythritol 2,4-cyclodiphosphate. 2-Phospho-4-(cytidine 5'-diphospho)-2-C-methyl-D-erythritol <=> 2-C-Methyl-D-erythritol 2,4-cyclodiphosphate + CMP (R05637, EC 4.6.1.12). Catalysed by 2-C-methyl-D-erythritol 4-phosphate cytidylyltransferase / 2-C-methyl-D-erythritol 2,4-cyclodiphosphate synthase: Swit_0244.
Step 6: 2-C-Methyl-D-erythritol 2,4-cyclodiphosphate <=> 1-Hydroxy-2-methyl-2-butenyl 4-diphosphate. 2-C-Methyl-D-erythritol 2,4-cyclodiphosphate + 2 Reduced ferredoxin <=> 1-Hydroxy-2-methyl-2-butenyl 4-diphosphate + H2O + 2 Oxidized ferredoxin (R08689, EC 1.17.7.1). Catalysed by (E)-4-hydroxy-3-methylbut-2-enyl-diphosphate synthase: Swit_2126. Alternatively: 1-Hydroxy-2-methyl-2-butenyl 4-diphosphate + H2O + Oxidized flavodoxin <=> 2-C-Methyl-D-erythritol 2,4-cyclodiphosphate + Reduced flavodoxin (R10859, EC 1.17.7.3). Catalysed by (E)-4-hydroxy-3-methylbut-2-enyl-diphosphate synthase: Swit_2126.
Step 7: 1-Hydroxy-2-methyl-2-butenyl 4-diphosphate <=> Isopentenyl diphosphate. 1-Hydroxy-2-methyl-2-butenyl 4-diphosphate + 2 Reduced ferredoxin + 2 H+ <=> Isopentenyl diphosphate + 2 Oxidized ferredoxin + H2O (R05884, EC 1.17.7.4). Catalysed by 4-hydroxy-3-methylbut-2-en-1-yl diphosphate reductase: Swit_2692.
Step 8: Isopentenyl diphosphate <=> Dimethylallyl diphosphate. Reaction R01123. No gene is listed for this step.

Benzoate degradation, benzoate => catechol / methylbenzoate => methylcatechol (module M00551, partly present):
Step 1: Benzoate <=> (1R,6S)-1,6-Dihydroxycyclohexa-2,4-diene-1-carboxylate. Benzoate + NADH + H+ + Oxygen <=> (1R,6S)-1,6-Dihydroxycyclohexa-2,4-diene-1-carboxylate + NAD+ (R05621, EC 1.14.12.10). Catalysed by benzoate/toluate 1,2-dioxygenase subunit alpha: Swit_2634; benzoate/toluate 1,2-dioxygenase subunit beta: Swit_2635.
Step 2: (1R,6S)-1,6-Dihydroxycyclohexa-2,4-diene-1-carboxylate <=> Catechol. (1R,6S)-1,6-Dihydroxycyclohexa-2,4-diene-1-carboxylate + NAD+ <=> Catechol + NADH + CO2 + H+ (R00813, EC 1.3.1.25). Catalysed by dihydroxycyclohexadiene carboxylate dehydrogenase: Swit_2636, Swit_5024.
Step 3: New starting compound: Toluate <=> cis-1,2-Dihydroxy-4-methylcyclohexa-3,5-diene-1-carboxylate. Toluate + Oxygen + NADH + H+ <=> cis-1,2-Dihydroxy-4-methylcyclohexa-3,5-diene-1-carboxylate + NAD+ (R05290, EC 1.14.12.-). Catalysed by benzoate/toluate 1,2-dioxygenase subunit alpha: Swit_2634; benzoate/toluate 1,2-dioxygenase subunit beta: Swit_2635.
Step 4: cis-1,2-Dihydroxy-4-methylcyclohexa-3,5-diene-1-carboxylate <=> 4-Methylcatechol. cis-1,2-Dihydroxy-4-methylcyclohexa-3,5-diene-1-carboxylate + NAD+ <=> 4-Methylcatechol + CO2 + NADH + H+ (R05292, EC 1.3.1.67). Catalysed by dihydroxycyclohexadiene carboxylate dehydrogenase: Swit_2636, Swit_5024.
Step 5: New starting compound: o-Toluate <=> 1,2-Dihydroxy-6-methylcyclohexa-3,5-dienecarboxylate. o-Toluate + Oxygen + NADH + H+ <=> 1,2-Dihydroxy-6-methylcyclohexa-3,5-dienecarboxylate + NAD+ (R05428, EC 1.14.12.-). Catalysed by benzoate/toluate 1,2-dioxygenase subunit alpha: Swit_2634; benzoate/toluate 1,2-dioxygenase subunit beta: Swit_2635.
Step 6: 1,2-Dihydroxy-6-methylcyclohexa-3,5-dienecarboxylate <=> 2,3-Dihydroxytoluene. 1,2-Dihydroxy-6-methylcyclohexa-3,5-dienecarboxylate + NAD+ <=> 2,3-Dihydroxytoluene + NADH + CO2 + H+ (R05314, EC 1.3.1.68). Catalysed by dihydroxycyclohexadiene carboxylate dehydrogenase: Swit_2636, Swit_5024.
Step 7: New starting compound: m-Methylbenzoate <=> 1,6-Dihydroxy-5-methylcyclohexa-2,4-dienecarboxylate. m-Methylbenzoate + NADH + Oxygen + H+ <=> 1,6-Dihydroxy-5-methylcyclohexa-2,4-dienecarboxylate + NAD+ (R05665, EC 1.14.12.-). Catalysed by benzoate/toluate 1,2-dioxygenase subunit alpha: Swit_2634; benzoate/toluate 1,2-dioxygenase subunit beta: Swit_2635.
Step 8: 1,6-Dihydroxy-5-methylcyclohexa-2,4-dienecarboxylate <=> 2,3-Dihydroxytoluene. 1,6-Dihydroxy-5-methylcyclohexa-2,4-dienecarboxylate + NAD+ <=> 2,3-Dihydroxytoluene + CO2 + NADH + H+ (R05309, EC 1.3.1.-). Catalysed by dihydroxycyclohexadiene carboxylate dehydrogenase: Swit_2636, Swit_5024.

Ubiquinone biosynthesis, prokaryotes, chorismate (+ polyprenyl-PP) => ubiquinol (module M00117, partly present):
Step 1: Chorismate <=> 4-Hydroxybenzoate. Reaction R01302. No gene is listed for this step.
Step 2: 4-Hydroxybenzoate + all-trans-Polyprenyl diphosphate <=> 4-Hydroxy-3-polyprenylbenzoate. all-trans-Polyprenyl diphosphate + 4-Hydroxybenzoate <=> 4-Hydroxy-3-polyprenylbenzoate + Diphosphate (R05000, EC 2.5.1.39). Catalysed by 4-hydroxybenzoate polyprenyltransferase: Swit_2362.
Step 3: 4-Hydroxy-3-polyprenylbenzoate <=> 2-Polyprenylphenol. 2-Polyprenylphenol + CO2 <=> 4-Hydroxy-3-polyprenylbenzoate (R04985, EC 4.1.1.98). Catalysed by flavin prenyltransferase: Swit_0901, Swit_1595.
Step 4: 2-Polyprenylphenol <=> 2-Polyprenyl-6-hydroxyphenol. Reaction R08768. No gene is listed for this step.
Step 5: 2-Polyprenyl-6-hydroxyphenol <=> 2-Polyprenyl-6-methoxyphenol. 2-Polyprenyl-6-hydroxyphenol + S-Adenosyl-L-methionine <=> 2-Polyprenyl-6-methoxyphenol + S-Adenosyl-L-homocysteine (R08769, EC 2.1.1.222). Catalysed by 2-polyprenyl-6-hydroxyphenyl methylase / 3-demethylubiquinone-9 3-methyltransferase: Swit_4502.
Step 6: 2-Polyprenyl-6-methoxyphenol <=> 2-Methoxy-6-all-trans-polyprenyl-1,4-benzoquinol. 2-Polyprenyl-6-methoxyphenol + Oxygen <=> 2-Methoxy-6-all-trans-polyprenyl-1,4-benzoquinol + H2O (R12658, EC 1.14.13.-). Catalysed by 2-octaprenyl-6-methoxyphenol hydroxylase: Swit_3664.
